Purine metabolism in Ruminococcaceae bacterium UBA1821 / [Clostridium] sp. CAG:678 (metagenomic species pangenome msp_0762)
Subsystem of Gut microbiome atlas model msp_0762, a genome-scale metabolic model of Ruminococcaceae bacterium UBA1821 / [Clostridium] sp. CAG:678 (metagenomic species pangenome msp_0762). It holds 67 reactions.
The model file names no subsystems; reactions are grouped by the subsystem or pathway that their identifiers have in BiGG, VMH, KEGG or MetaCyc, so a group may be only a fragment of its pathway.

1. ATP phosphohydrolase (protein-secreting), EC 3.6.1.3, 3.6.1.5, 3.6.1.8, 3.6.1.15, 3.6.3.1, 3.6.3.2, 3.6.3.3, 3.6.3.4, 3.6.3.5, 3.6.3.6, 3.6.3.7, 3.6.3.8, 3.6.3.9, 3.6.3.10, 3.6.3.11, 3.6.3.12, 3.6.3.14, 3.6.3.15, 3.6.3.16, 3.6.3.17, 3.6.3.18, 3.6.3.19, 3.6.3.20, 3.6.3.21, 3.6.3.22, 3.6.3.23, 3.6.3.24, 3.6.3.25, 3.6.3.26, 3.6.3.27, 3.6.3.28, 3.6.3.29, 3.6.3.30, 3.6.3.31, 3.6.3.32, 3.6.3.33, 3.6.3.34, 3.6.3.35, 3.6.3.36, 3.6.3.37, 3.6.3.38, 3.6.3.39, 3.6.3.40, 3.6.3.41, 3.6.3.42, 3.6.3.43, 3.6.3.44, 3.6.3.46, 3.6.3.47, 3.6.3.48, 3.6.3.49, 3.6.3.50, 3.6.3.51, 3.6.3.52, 3.6.3.53, 3.6.4.1, 3.6.4.2, 3.6.4.3, 3.6.4.4, 3.6.4.5, 3.6.4.6, 3.6.4.7, 3.6.4.8, 3.6.4.9, 3.6.4.10, 3.6.4.11, 3.6.1.-
   H2O + ATP -> ADP + Phosphate + H+  (cytosol)

2. ATP pyrophosphohydrolase, EC 3.6.1.8
   H2O + ATP -> PPi + AMP  (cytosol)

3. ATP pyrophosphate-lyase (cyclizing), EC 4.6.1.1
   ATP -> PPi + cAMP  (cytosol)

4. Adenosine 3',5'-phosphate 5'-nucleotidohydrolase, EC 3.1.4.17
   H2O + cAMP -> AMP  (cytosol)

5. ATP:AMP phosphotransferase, EC 2.7.4.3
   ATP + AMP <-> 2 ADP  (cytosol)

6. AMP phosphoribohydrolase, EC 3.2.2.4
   H2O + AMP <-> ribose-5-phosphate + Adenine  (cytosol)

7. AMP:pyrophosphate phosphoribosyltransferase, EC 2.4.2.7, 2.4.2.8
   PRPP + Adenine -> PPi + AMP  (cytosol)

8. Adenosine:orthophosphate ribosyltransferase, EC 2.4.2.1
   Phosphate + H+ + Adenosine <-> Adenine + Ribose 1-phosphate  (cytosol)

9. Deoxyadenosine:orthophosphate ribosyltransferase, EC 2.4.2.1, 2.4.2.4
   Phosphate + H+ + Deoxyadenosine <-> Adenine + deoxyribose-1-phosphate  (cytosol)

10. Deoxyguanosine:orthophosphate ribosyltransferase, EC 2.4.2.1, 2.4.2.4
   Phosphate + H+ + Deoxyguanosine <-> Guanine + deoxyribose-1-phosphate  (cytosol)

11. GMP:pyrophosphate phosphoribosyltransferase, EC 2.4.2.7, 2.4.2.8, 2.4.2.22
   PRPP + Guanine -> PPi + GMP  (cytosol)

12. ATP:(d)GMP phosphotransferase, EC 2.7.4.8
   ATP + GMP <-> ADP + GDP  (cytosol)

13. Guanosine 5'-monophosphate phosphohydrolase, EC 3.1.3.5, 3.1.3.5
   H2O + GMP -> Phosphate + H+ + Guanosine  (cytosol)

14. guanosine:orthophosphate ribosyltransferase, EC 2.4.2.1, 2.4.2.15
   Phosphate + H+ + Guanosine <-> Guanine + Ribose 1-phosphate  (cytosol)

15. inosine:orthophosphate ribosyltransferase, EC 2.4.2.1, 2.4.2.15
   Phosphate + H+ + Inosine <-> HYXN + Ribose 1-phosphate  (cytosol)

16. IMP:pyrophosphate phosphoribosyltransferase, EC 2.4.2.8
   PRPP + HYXN -> PPi + IMP  (cytosol)

17. Inosine 5'-monophosphate phosphohydrolase, EC 3.1.3.5, 3.1.3.5
   H2O + IMP -> Phosphate + H+ + Inosine  (cytosol)

18. IMP 1,2-hydrolase (decyclizing), EC 3.5.4.10
   H2O + IMP <-> FAICAR  (cytosol)

19. IMP:NAD+ oxidoreductase, EC 1.1.1.205
   H2O + NAD + IMP <-> NADH + H+ + XMP  (cytosol)

20. Xanthosine-5'-phosphate:ammonia ligase (AMP-forming), EC 6.3.4.1, 6.3.5.2
   ATP + NH3 + XMP <-> PPi + AMP + H+ + GMP  (cytosol)

21. Xanthosine-5'-phosphate:L-glutamine amido-ligase (AMP-forming), EC 6.3.5.2
   H2O + ATP + L-Glutamine + XMP -> PPi + AMP + L-Glutamate + H+ + GMP  (cytosol)

22. Xanthosine 5'-phosphate phosphohydrolase, EC 3.1.3.5, 3.1.3.5
   H2O + XMP -> Phosphate + H+ + Xanthosine  (cytosol)

23. Xanthosine:orthophosphate ribosyltransferase, EC 2.4.2.1
   Phosphate + H+ + Xanthosine <-> XAN + Ribose 1-phosphate  (cytosol)

24. Xanthine:NAD+ oxidoreductase, EC 1.17.1.4, 1.1.1.204
   H2O + NAD + HYXN <-> NADH + H+ + XAN  (cytosol)

25. xanthine:NAD+ oxidoreductase, EC 1.17.1.4, 1.1.1.204
   H2O + NAD + XAN -> NADH + H+ + Urate  (cytosol)

26. XMP:pyrophosphate phosphoribosyltransferase, EC 2.4.2.22, 2.4.2.8
   PRPP + XAN -> PPi + XMP  (cytosol)

27. IMP:L-aspartate ligase (GDP-forming), EC 6.3.4.4
   GTP + L-Aspartate + IMP <-> Phosphate + GDP + 2 H+ + Adenylosuccinate  (cytosol)

28. N6-(1,2-Dicarboxyethyl)AMP AMP-lyase, EC 4.3.2.2
   Adenylosuccinate <-> AMP + Fumarate  (cytosol)

29. 1-(5'-Phosphoribosyl)-5-amino-4-(N-succinocarboxamide)-imidazole, EC 4.3.2.2
   SAICAR <-> Fumarate + AICAR  (cytosol)

30. 10-Formyltetrahydrofolate:5'-phosphoribosyl-5-amino-4-, EC 2.1.2.3
   10-Formyltetrahydrofolate + AICAR -> Tetrahydrofolate + FAICAR  (cytosol)

31. Deoxyinosine:orthophosphate ribosyltransferase, EC 2.4.2.1, 2.4.2.4
   Phosphate + H+ + Deoxyinosine <-> HYXN + deoxyribose-1-phosphate  (cytosol)

32. Adenosine 5'-monophosphate phosphohydrolase, EC 3.1.3.5, 3.1.3.5
   H2O + AMP -> Phosphate + H+ + Adenosine  (cytosol)

33. Adenosine aminohydrolase, EC 3.5.4.4
   H2O + H+ + Adenosine -> NH3 + Inosine  (cytosol)

34. P1,P4-Bis(5'-adenosyl) tetraphosphate nucleotidohydrolase, EC 3.6.1.17
   H2O + AppppA -> ATP + AMP  (cytosol)

35. Guanosine 5'-triphosphate pyrophosphohydrolase, EC 3.6.1.8, 3.6.1.19
   H2O + GTP -> PPi + GMP  (cytosol)

36. ATP:GTP 3'-pyrophosphotransferase, EC 2.7.6.5
   ATP + GTP -> AMP + Guanosine 5'-triphosphate,3'-diphosphate  (cytosol)

37. Guanosine 3'-diphosphate 5'-triphosphate 5'-phosphohydrolase, EC 3.6.1.11, 3.6.1.40
   H2O + Guanosine 5'-triphosphate,3'-diphosphate -> Phosphate + H+ + Guanosine 3',5'-bis(diphosphate)  (cytosol)

38. GTP:pyruvate O2-phosphotransferase, EC 2.7.1.40
   GDP + Phosphoenolpyruvate -> Pyruvate + GTP  (cytosol)

39. GTP pyrophosphate-lyase (cyclizing), EC 4.6.1.1, 4.6.1.2
   GTP -> PPi + cGMP  (cytosol)

40. 3'-Phosphoadenylylsulfate nucleotidohydrolase, EC 3.6.1.9, 3.6.2.2
   H2O + 3-phosphoadenylylsulfate -> Adenosine 3-5-bisphosphate + Sulfate + H+  (cytosol)

41. Inosine 5'-triphosphate pyrophosphohydrolase, EC 3.6.1.8, 3.6.1.19
   H2O + ITP -> PPi + IMP  (cytosol)

42. ADPribose ribophosphohydrolase, EC 3.6.1.13
   H2O + ADPribose -> AMP + ribose-5-phosphate  (cytosol)

43. 5-Phosphoribosylamine:pyrophosphate phosphoribosyltransferase, EC 2.4.2.14
   H2O + L-Glutamine + PRPP -> PPi + L-Glutamate + 5-Phosphoribosylamine  (cytosol)

44. 5-Phospho-D-ribosylamine:glycine ligase (ADP-forming), EC 6.3.4.13
   ATP + Glycine + 5-Phosphoribosylamine -> ADP + Phosphate + H+ + GAR  (cytosol)

45. 10-Formyltetrahydrofolate:5'-phosphoribosylglycinamide, EC 2.1.2.2
   10-Formyltetrahydrofolate + GAR -> H+ + Tetrahydrofolate + N-Formyl-GAR  (cytosol)

46. 5'-Phosphoribosylformylglycinamide:L-glutamine amido-ligase, EC 6.3.5.3
   H2O + ATP + L-Glutamine + N-Formyl-GAR -> ADP + Phosphate + L-Glutamate + H+ + 5'-Phosphoribosylformylglycinamidine  (cytosol)

47. 2-(Formamido)-N1-(5-phosphoribosyl)acetamidine cyclo-ligase, EC 6.3.3.1
   ATP + 5'-Phosphoribosylformylglycinamidine <-> ADP + Phosphate + H+ + AIR  (cytosol)

48. P1,P4-Bis(5'-nucleosyl)-tetraphosphate nucleotidohydrolase, EC 3.6.1.17
   H2O + GppppG -> GTP + GMP  (cytosol)

49. allantoate amidinohydrolase (decarboxylating), EC 3.5.3.9
   H2O + 2 H+ + Allantoate -> CO2 + NH3 + Ureidoglycine  (cytosol)

50. Deoxyadenosine aminohydrolase, EC 3.5.4.4
   H2O + H+ + Deoxyadenosine -> NH3 + Deoxyinosine  (cytosol)

51. P1,P4-Bis(5'-nucleosyl)-tetraphosphate nucleotidohydrolase, EC 3.6.1.17
   H2O + XppppX -> XMP + XTP  (cytosol)

52. XTP pyrophosphohydrolase, EC 3.6.1.19
   H2O + XTP -> PPi + XMP  (cytosol)

53. 2'-Deoxyinosine-5'-triphosphate pyrophosphohydrolase, EC 3.6.1.19
   H2O + dITP -> PPi + dIMP  (cytosol)

54. 2',3'-Cyclic AMP 3'-nucleotidohydrolase, EC 3.1.4.16
   H2O + 2',3'-Cyclic AMP -> 3'-AMP  (cytosol)

55. 3'-Adenosine monophosphate phosphohydrolase, EC 3.1.3.6
   H2O + 3'-AMP -> Phosphate + H+ + Adenosine  (cytosol)

56. 1-(5'-Phosphoribosyl)-5-amino-4-imidazolecarboxamide:pyrophosphate, EC 2.4.2.7
   PRPP + 5-Amino-4-imidazolecarboxyamide -> PPi + AICAR  (cytosol)

57. 1-(5-Phosphoribosyl)-5-amino-4-carboxyimidazole:L-aspartate ligase, EC 6.3.2.6
   ATP + L-Aspartate + 5'-Phosphoribosyl-4-carboxy-5-aminoimidazole -> ADP + Phosphate + 2 H+ + SAICAR  (cytosol)

58. 2',3'-Cyclic GMP 3'-nucleotidohydrolase, EC 3.1.4.16
   H2O + 2',3'-Cyclic GMP -> Gp  (cytosol)

59. Guanosine 3'-phosphate phosphohydrolase, EC 3.1.3.6
   H2O + Gp -> Phosphate + H+ + Guanosine  (cytosol)

60. 5-carboxyamino-1-(5-phospho-D-ribosyl)imidazole carboxymutase, EC 5.4.99.18
   5'-Phosphoribosyl-4-carboxy-5-aminoimidazole -> H+ + 5-phosphoribosyl-5-carboxyaminoimidazole  (cytosol)

61. Ribonucleotide reductase: GDP, EC 1.17.4.1
   GDP + trdrd -> H2O + dGDP + trdox  (cytosol)

62. dATP:pyruvate O2-phosphotransferase, EC 2.7.1.40
   Phosphoenolpyruvate + dGDP -> Pyruvate + dGTP  (cytosol)

63. 2'-Deoxyguanosine 5'-triphosphate pyrophosphohydrolase, EC 3.6.1.19
   H2O + dGTP -> PPi + dGMP  (cytosol)

64. 2'-Deoxyguanosine 5'-monophosphate phosphohydrolase, EC 3.1.3.5, 3.1.3.5
   H2O + dGMP -> Phosphate + H+ + Deoxyguanosine  (cytosol)

65. dGTP triphosphohydrolase, EC 3.1.5.1
   H+ + Deoxyguanosine + Triphosphate -> H2O + dGTP  (cytosol)

66. ATP:(d)GMP phosphotransferase, EC 2.7.4.12, 2.7.4.8
   ATP + dGMP <-> ADP + dGDP  (cytosol)

67. Ribonucleotide reductase: GTP, EC 1.17.4.2
   GTP + trdrd -> H2O + dGTP + trdox  (cytosol)